One subsystem of filtered-Reactions.tbl (DriesClose/Validation-PaRMMoSaHN), a genome-scale metabolic model of an organism or community that the file does not name: 5 reactions and 3 genes.

- NAD + Quinate ⇌ H+ + NADH + 5-Dehydroquinate in the cytosol. L-quinate:NAD+ 3-oxidoreductase (EC 1.1.1.282), encoded by OCPOBL_02220.
- 5-Dehydroquinate → H2O + 3-Dehydroshikimate in the cytosol. 3-Dehydroquinate hydro-lyase (EC 4.2.1.10), encoded by OCPOBL_02225 or OCPOBL_27260.
- NADP + Shikimate ⇌ H+ + NADPH + 3-Dehydroshikimate in the cytosol. Shikimate:NADP+ 3-oxidoreductase (EC 1.1.1.282), encoded by OCPOBL_02220.
- NAD + Shikimate ⇌ H+ + NADH + 3-Dehydroshikimate in the cytosol. shikimate:NAD+ 3-oxidoreductase (EC 1.1.1.282), encoded by OCPOBL_02220.
- NADP + Quinate ⇌ H+ + NADPH + 5-Dehydroquinate in the cytosol. L-quinate:NADP+ 3-oxidoreductase (EC 1.1.1.282), encoded by OCPOBL_02220.

Genes: OCPOBL_02220, OCPOBL_02225, OCPOBL_27260

Subsystem: quinate degradation II